A KEGG organism pathway
Organism: Pectobacterium atrosepticum SCRI1043 (Prokaryotes > Bacteria > Enterobacteria > Pectobacterium)
The steps and any description are KEGG's general ones. This genome's genes are matched to them by orthology.

## Reactions
  1-Hydroxymethylnaphthalene => 1-Naphthaldehyde. 1-Hydroxymethylnaphthalene + NAD+ <=> 1-Naphthaldehyde + NADH + H+ (R06917, EC 1.1.1.1). Catalysed by S-(hydroxymethyl)glutathione dehydrogenase / alcohol dehydrogenase: adhC (ECA2714); acetaldehyde dehydrogenase / alcohol dehydrogenase: adhE (ECA2326).
  (2-Naphthyl)methanol => 2-Naphthaldehyde. (2-Naphthyl)methanol + NAD+ <=> 2-Naphthaldehyde + NADH + H+ (R06927, EC 1.1.1.1). Catalysed by S-(hydroxymethyl)glutathione dehydrogenase / alcohol dehydrogenase: adhC; acetaldehyde dehydrogenase / alcohol dehydrogenase: adhE.

Name of this pathway: Naphthalene degradation - Pectobacterium atrosepticum SCRI1043
KEGG pathway eca00626
Class: Metabolism > Xenobiotics biodegradation and metabolism
